One subsystem of 214856.0 (lanl/friendlyNets), a genome-scale metabolic model of Alistipes finegoldii: 16 reactions and 13 genes.
The model file names no subsystems; reactions are grouped by the subsystem or pathway that their identifiers have in BiGG, VMH, KEGG or MetaCyc, so a group may be only a fragment of its pathway.

- L-Glutamate + ATP → L-Glutamyl 5-phosphate + ADP in the cytosol. ATP:L-glutamate 5-phosphotransferase (EC 2.7.2.11), encoded by BDF65337.1.
- NADPH + H+ + L-Glutamyl 5-phosphate → L-Glutamate5-semialdehyde + NADP + Phosphate in the cytosol. L-glutamate-5-semialdehyde:NADP+ 5-oxidoreductase (phosphorylating) (EC 1.2.1.41), encoded by BDF65336.1.
- L-Glutamate5-semialdehyde → H2O + H+ + 1-Pyrroline-5-carboxylate in the cytosol. L-glutamate 5-semialdehyde dehydratase (spontaneous), no gene assigned.
- NADP + L-Proline ⇌ 1-Pyrroline-5-carboxylate + NADPH + 2 H+ in the cytosol. L-Proline:NADP+ 5-oxidoreductase (EC 1.5.1.2), encoded by BDF66011.1.
- NAD + L-Proline ⇌ NADH + 2 H+ + 1-Pyrroline-5-carboxylate in the cytosol. L-Proline:NAD+ 5-oxidoreductase (EC 1.5.1.2), encoded by BDF66011.1.
- L-Glutamate + L-Glutamate5-semialdehyde → 2-Oxoglutarate + Ornithine in the cytosol. L-Ornithine:2-oxo-acid aminotransferase (EC 2.6.1.13), no gene assigned.
- N-Acetylornithine + H2O ⇌ Ornithine + Acetate in the cytosol. N2-Acetyl-L-ornithine amidohydrolase (EC 3.5.1.14, 3.5.1.16), encoded by BDF65861.1.
- N-Acetyl-L-citrulline + H2O ⇌ Acetate + Citrulline in the cytosol. N-acetyl-L-citrulline amidohydrolase (EC 3.5.1.16), encoded by BDF65861.1.
- Ornithine + Carbamoylphosphate → Phosphate + H+ + Citrulline in the cytosol. Carbamoyl-phosphate:L-ornithine carbamoyltransferase (EC 2.1.3.3), no gene assigned.
- Acetyl-CoA + L-Glutamate → N-Acetyl-L-glutamate + CoA + H+ in the cytosol. Acetyl-CoA:L-glutamate N-acetyltransferase (EC 2.3.1.1), encoded by BDF64202.1 or BDF65528.1 or BDF64743.1.
- Carbamoylphosphate + N2-Succinyl-L-ornithine + H+ → N-Succinyl-L-citrulline + Phosphate in the cytosol. carbamoyl-phosphate:N2-succinyl-L-ornithine carbamoyltransferase (EC 2.1.3.11), encoded by BDF63798.1.
- L-Arginine + H+ → Agmatine + CO2 in the cytosol. L-arginine carboxy-lyase (agmatine-forming) (EC 4.1.1.19), encoded by BDF65521.1.
- H2O + Agmatine → Putrescine + Urea in the cytosol. Agmatine amidinohydrolase (EC 3.5.3.11), encoded by BDF63318.1.
- NADPH + H+ + Putrescine + L-Aspartate4-semialdehyde ⇌ H2O + NADP + (2S)-2-amino-5-[(3-aminopropyl)amino]pentanoate in the cytosol. carboxyspermidine:NADP+ oxidoreductase (EC 1.5.1.-, 1.5.1.43), encoded by BDF65709.1.
- (2S)-2-amino-5-[(3-aminopropyl)amino]pentanoate + H+ → Spermidine + CO2 in the cytosol. carboxyspermidine carboxy-lyase (spermidine-forming) (EC 4.1.1.-, 4.1.1.96), encoded by BDF65711.1.
- n-acetylglutamyl-phosphate + NADPH + H+ → 2-Acetamido-5-oxopentanoate + NADP + Phosphate in the cytosol. N-acetyl-L-glutamate-5-semialdehyde:NADP+ 5-oxidoreductase (phosphrylating) (EC 1.2.1.38), encoded by BDF63796.1.

Subsystem: Arginine and proline metabolism